Inositol phosphate metabolism in Homo sapiens (part 1 of 2)
Subsystem of ecModel_batch (SysBioChalmers/EnzymeConstrained_humanModels), a genome-scale metabolic model of Homo sapiens. It holds 326 reactions and 85 genes.

1. (arm)
   5-pp-inspP5 + H2O → pmet_HMR_7654  (nucleus)
   Genes: IP6K2 or PPIP5K2 or IP6K3 or PPIP5K1 or IP6K1

2. (No1)
   0.0092593 prot_Q9UHH9 [extracellular] + pmet_HMR_7654 [nucleus] → H+ [nucleus] + myo-inositol-hexakisphosphate [nucleus] + Pi [nucleus]
   Genes: IP6K2

3. (No2)
   7.3099e-06 prot_O43314 [extracellular] + pmet_HMR_7654 [nucleus] → H+ [nucleus] + myo-inositol-hexakisphosphate [nucleus] + Pi [nucleus]
   Genes: PPIP5K2

4. (No3)
   0.0092593 prot_Q96PC2 [extracellular] + pmet_HMR_7654 [nucleus] → H+ [nucleus] + myo-inositol-hexakisphosphate [nucleus] + Pi [nucleus]
   Genes: IP6K3

5. (No4)
   7.3099e-06 prot_Q6PFW1 [extracellular] + pmet_HMR_7654 [nucleus] → H+ [nucleus] + myo-inositol-hexakisphosphate [nucleus] + Pi [nucleus]
   Genes: PPIP5K1

6. (No5)
   0.0092593 prot_Q92551 [extracellular] + pmet_HMR_7654 [nucleus] → H+ [nucleus] + myo-inositol-hexakisphosphate [nucleus] + Pi [nucleus]
   Genes: IP6K1

7. (No1)
   1D-myo-inositol-1,3,4,6-tetrakisphosphate [nucleus] + ATP [nucleus] + 0.00014119 prot_Q8NFU5 [extracellular] → 1D-myo-inositol-1,3,4,5,6-pentakisphosphate [nucleus] + ADP [nucleus] + H+ [nucleus]
   Genes: IPMK

8. (arm)
   1D-myo-inositol-bisdiphosphate-tetrakisphosphate + 2 H2O → pmet_HMR_8836  (nucleus)
   Genes: IP6K2 or PPIP5K2 or IP6K3 or PPIP5K1 or IP6K1

9. (No1)
   0.0092593 prot_Q9UHH9 [extracellular] + pmet_HMR_8836 [nucleus] → 1D-myo-inositol-1,3,4,5,6-pentakisphosphate [nucleus] + Pi [nucleus] + PPi [nucleus]
   Genes: IP6K2

10. (No2)
   7.3099e-06 prot_O43314 [extracellular] + pmet_HMR_8836 [nucleus] → 1D-myo-inositol-1,3,4,5,6-pentakisphosphate [nucleus] + Pi [nucleus] + PPi [nucleus]
   Genes: PPIP5K2

11. (No3)
   0.0092593 prot_Q96PC2 [extracellular] + pmet_HMR_8836 [nucleus] → 1D-myo-inositol-1,3,4,5,6-pentakisphosphate [nucleus] + Pi [nucleus] + PPi [nucleus]
   Genes: IP6K3

12. (No4)
   7.3099e-06 prot_Q6PFW1 [extracellular] + pmet_HMR_8836 [nucleus] → 1D-myo-inositol-1,3,4,5,6-pentakisphosphate [nucleus] + Pi [nucleus] + PPi [nucleus]
   Genes: PPIP5K1

13. (No5)
   0.0092593 prot_Q92551 [extracellular] + pmet_HMR_8836 [nucleus] → 1D-myo-inositol-1,3,4,5,6-pentakisphosphate [nucleus] + Pi [nucleus] + PPi [nucleus]
   Genes: IP6K1

14. Diphosphoinositol-1, 3, 4, 6-Tetrakisphosphate Diphosphohydrolase, Nucleus (arm)
   1D-myo-inositol-bisdiphosphate-tetrakisphosphate + H2O → pmet_PMI1346PHn  (nucleus)
   Genes: IP6K2 or IP6K3 or IP6K1

15. Diphosphoinositol-1, 3, 4, 6-Tetrakisphosphate Diphosphohydrolase, Nucleus (No1)
   0.0092593 prot_Q9UHH9 [extracellular] + pmet_PMI1346PHn [nucleus] → 1D-myo-inositol-1,3,4,5,6-pentakisphosphate [nucleus] + H+ [nucleus] + Pi [nucleus]
   Genes: IP6K2

16. Diphosphoinositol-1, 3, 4, 6-Tetrakisphosphate Diphosphohydrolase, Nucleus (No2)
   0.0092593 prot_Q96PC2 [extracellular] + pmet_PMI1346PHn [nucleus] → 1D-myo-inositol-1,3,4,5,6-pentakisphosphate [nucleus] + H+ [nucleus] + Pi [nucleus]
   Genes: IP6K3

17. Diphosphoinositol-1, 3, 4, 6-Tetrakisphosphate Diphosphohydrolase, Nucleus (No3)
   0.0092593 prot_Q92551 [extracellular] + pmet_PMI1346PHn [nucleus] → 1D-myo-inositol-1,3,4,5,6-pentakisphosphate [nucleus] + H+ [nucleus] + Pi [nucleus]
   Genes: IP6K1

18. HMR_8801
   1D-myo-inositol-1,3,4-trisphosphate + H2O → inositol-1,3-bisphosphate + Pi  (cytosol)

19. (No1)
   H2O [cytosol] + inositol-1,3-bisphosphate [cytosol] + 2.8607e-07 prot_Q13496 [extracellular] → inositol-1-phosphate [cytosol] + Pi [cytosol]
   Genes: MTM1

20. (No1)
   inositol-1-phosphate [cytosol] + 0.00092593 prot_Q9NPH2 [extracellular] → glucose-6-phosphate [cytosol]
   Genes: ISYNA1

21. (No1)
   glucose-6-phosphate [cytosol] + 0.00092593 prot_Q9NPH2 [extracellular] → 1D-myo-inositol-3-phosphate [cytosol]
   Genes: ISYNA1

22. (arm)
   1D-myo-inositol-3-phosphate + H2O → pmet_HMR_6571  (cytosol)
   Genes: BPNT2 or IMPA1 or IMPA2

23. (No1)
   1.712e-05 prot_Q9NX62 [extracellular] + pmet_HMR_6571 [cytosol] → inositol [cytosol] + Pi [cytosol]
   Genes: BPNT2

24. (No2)
   1.712e-05 prot_P29218 [extracellular] + pmet_HMR_6571 [cytosol] → inositol [cytosol] + Pi [cytosol]
   Genes: IMPA1

25. (No3)
   1.712e-05 prot_O14732 [extracellular] + pmet_HMR_6571 [cytosol] → inositol [cytosol] + Pi [cytosol]
   Genes: IMPA2

26. (arm)
   H2O + inositol-1-phosphate → pmet_HMR_6540  (cytosol)
   Genes: BPNT2 or IMPA1 or IMPA2

27. (No1)
   1.712e-05 prot_Q9NX62 [extracellular] + pmet_HMR_6540 [cytosol] → inositol [cytosol] + Pi [cytosol]
   Genes: BPNT2

28. (No2)
   pmet_HMR_6540 [cytosol] + 1.712e-05 prot_P29218 [extracellular] → inositol [cytosol] + Pi [cytosol]
   Genes: IMPA1

29. (No3)
   pmet_HMR_6540 [cytosol] + 1.712e-05 prot_O14732 [extracellular] → inositol [cytosol] + Pi [cytosol]
   Genes: IMPA2

30. (arm)
   H2O + PI pool → pmet_HMR_0663  (cytosol)
   Genes: PLCB4 or PLCG1 or PLCB2 or PLCB3 or PLCL2 or PLCD3 or ENSG00000182621 or ENSG00000197943 or PLCXD2

31. (No1)
   pmet_HMR_0663 [cytosol] + 3.2051e-07 prot_Q15147 [extracellular] → 1,2-diacylglycerol-LD-PI pool [cytosol] + inositol-1-phosphate [cytosol]
   Genes: PLCB4

32. (No2)
   pmet_HMR_0663 [cytosol] + 3.2051e-07 prot_P19174 [extracellular] → 1,2-diacylglycerol-LD-PI pool [cytosol] + inositol-1-phosphate [cytosol]
   Genes: PLCG1

33. (No3)
   pmet_HMR_0663 [cytosol] + 3.2051e-07 prot_Q00722 [extracellular] → 1,2-diacylglycerol-LD-PI pool [cytosol] + inositol-1-phosphate [cytosol]
   Genes: PLCB2

34. (No4)
   pmet_HMR_0663 [cytosol] + 3.2051e-07 prot_Q01970 [extracellular] → 1,2-diacylglycerol-LD-PI pool [cytosol] + inositol-1-phosphate [cytosol]
   Genes: PLCB3

35. (No5)
   pmet_HMR_0663 [cytosol] + 3.2051e-07 prot_Q9UPR0 [extracellular] → 1,2-diacylglycerol-LD-PI pool [cytosol] + inositol-1-phosphate [cytosol]
   Genes: PLCL2

36. (No6)
   pmet_HMR_0663 [cytosol] + 3.2051e-07 prot_Q8N3E9 [extracellular] → 1,2-diacylglycerol-LD-PI pool [cytosol] + inositol-1-phosphate [cytosol]
   Genes: PLCD3

37. (No7)
   pmet_HMR_0663 [cytosol] + 3.2051e-07 prot_Q9NQ66 [extracellular] → 1,2-diacylglycerol-LD-PI pool [cytosol] + inositol-1-phosphate [cytosol]
   Genes: ENSG00000182621

38. (No8)
   pmet_HMR_0663 [cytosol] + 3.2051e-07 prot_P16885 [extracellular] → 1,2-diacylglycerol-LD-PI pool [cytosol] + inositol-1-phosphate [cytosol]
   Genes: ENSG00000197943

39. (No9)
   pmet_HMR_0663 [cytosol] + 3.2051e-07 prot_Q0VAA5 [extracellular] → 1,2-diacylglycerol-LD-PI pool [cytosol] + inositol-1-phosphate [cytosol]
   Genes: PLCXD2

40. (No1)
   ATP [cytosol] + PI pool [cytosol] + 0.015035 prot_Q8NEB9 [extracellular] → 1-phosphatidyl-1D-myo-inositol-3-phosphate [cytosol] + ADP [cytosol] + H+ [cytosol]
   Genes: PIK3C3

41. (arm)
   1-phosphatidyl-1D-myo-inositol-3-phosphate + H2O → pmet_HMR_6543  (cytosol)
   Genes: MTMR12 or MTM1

42. (No1)
   pmet_HMR_6543 [cytosol] + 2.8607e-07 prot_Q9C0I1 [extracellular] → PI pool [cytosol] + Pi [cytosol]
   Genes: MTMR12

43. (arm)
   ATP + PI pool → pmet_HMR_6546  (cytosol)
   Genes: PI4K2B or PI4KB or PI4K2A or PI4KA or ENSG00000281028

44. (No1)
   pmet_HMR_6546 [cytosol] + 0.00010028 prot_Q8TCG2 [extracellular] → 1-phosphatidyl-1D-myo-inositol-4-phosphate [cytosol] + ADP [cytosol] + H+ [cytosol]
   Genes: PI4K2B

45. (arm)
   1-phosphatidyl-1D-myo-inositol-4-phosphate + H2O → pmet_HMR_6547  (cytosol)
   Genes: MTMR7 or PHPT1 or MTMR1 or MTMR2 or TNS2 or NT5DC3 or FIG4 or NT5C or SGPP1 or CTDSPL2 or PTPRQ or MTMR6 or DUSP11 or PTPDC1 or SGPP2 or MTMR14 or INPPL1 or PMPCA or INPP5F or NT5M or PLPP6 or SACM1L or MDP1

46. (No1)
   2.8607e-07 prot_Q9Y216 [extracellular] + pmet_HMR_6547 [cytosol] → PI pool [cytosol] + Pi [cytosol]
   Genes: MTMR7

47. (arm)
   ATP + PI pool → pmet_HMR_6579  (cytosol)
   Genes: PIP5K1A or PIP5K1C

48. (No1)
   0.00060106 prot_Q99755 [extracellular] + pmet_HMR_6579 [cytosol] → 1-phosphatidyl-1D-myo-inositol-5-phosphate [cytosol] + ADP [cytosol]
   Genes: PIP5K1A

49. (arm)
   1-phosphatidyl-1D-myo-inositol-5-phosphate + ATP → pmet_HMR_6554  (cytosol)
   Genes: PIP4K2A or PIP4K2C or PIP4K2B

50. (No1)
   pmet_HMR_6554 [cytosol] + 0.026455 prot_P48426 [extracellular] → ADP [cytosol] + phosphatidylinositol-4,5-bisphosphate [cytosol]
   Genes: PIP4K2A

51. (arm)
   H2O + phosphatidylinositol-4,5-bisphosphate → pmet_HMR_6552  (cytosol)
   Genes: SYNJ2 or OCRL or INPP5E or SYNJ1 or INPP5B

52. (No1)
   pmet_HMR_6552 [cytosol] + 0.00012816 prot_O15056 [extracellular] → 1-phosphatidyl-1D-myo-inositol-4-phosphate [cytosol] + Pi [cytosol]
   Genes: SYNJ2

53. (No1)
   1-phosphatidyl-1D-myo-inositol-4-phosphate [cytosol] + ATP [cytosol] + 7.7809e-07 prot_O00443 [extracellular] + 7.7809e-07 prot_O00750 [extracellular] → 1-phosphatidyl-1D-myo-inositol-3,4-bisphosphate [cytosol] + ADP [cytosol] + H+ [cytosol]
   Genes: PIK3C2A and PIK3C2B

54. (No1)
   1-phosphatidyl-1D-myo-inositol-3,4-bisphosphate [cytosol] + H2O [cytosol] + 2.8607e-07 prot_Q96PE3 [extracellular] → 1-phosphatidyl-1D-myo-inositol-3-phosphate [cytosol] + Pi [cytosol]
   Genes: INPP4A

55. (No1)
   1-phosphatidyl-1D-myo-inositol-3-phosphate [cytosol] + ATP [cytosol] + 7.7809e-07 prot_Q9Y2I7 [extracellular] → 1-phosphatidyl-myo-inositol-3,5-bisphosphate [cytosol] + ADP [cytosol]
   Genes: PIKFYVE

56. (arm)
   1-phosphatidyl-myo-inositol-3,5-bisphosphate + H2O → pmet_HMR_6545  (cytosol)
   Genes: MTMR7 or PHPT1 or MTMR1 or MTMR2 or TNS2 or NT5DC3 or FIG4 or NT5C or SGPP1 or CTDSPL2 or PTPRQ or MTMR6 or DUSP11 or PTPDC1 or SGPP2 or MTMR14 or INPPL1 or PMPCA or INPP5F or NT5M or PLPP6 or SACM1L or MDP1

57. (No1)
   pmet_HMR_6545 [cytosol] + 2.8607e-07 prot_Q9Y216 [extracellular] → 1-phosphatidyl-1D-myo-inositol-3-phosphate [cytosol] + Pi [cytosol]
   Genes: MTMR7

58. (arm)
   1-phosphatidyl-1D-myo-inositol-3-phosphate + ATP → pmet_HMR_8813  (cytosol)
   Genes: PIP5K1A or PIP5K1C

59. (No1)
   0.00060106 prot_Q99755 [extracellular] + pmet_HMR_8813 [cytosol] → 1-phosphatidyl-1D-myo-inositol-3,4-bisphosphate [cytosol] + ADP [cytosol] + H+ [cytosol]
   Genes: PIP5K1A

60. (No1)
   1-phosphatidyl-1D-myo-inositol-3,4-bisphosphate [cytosol] + H2O [cytosol] + 1.0767e-06 prot_P60484 [extracellular] → 1-phosphatidyl-1D-myo-inositol-4-phosphate [cytosol] + Pi [cytosol]
   Genes: PTEN

61. (arm)
   1-phosphatidyl-1D-myo-inositol-4-phosphate + ATP → pmet_HMR_6551  (cytosol)
   Genes: PIP5K1A or PIP5K1C

62. (No1)
   pmet_HMR_6551 [cytosol] + 0.00060106 prot_Q99755 [extracellular] → ADP [cytosol] + H+ [cytosol] + phosphatidylinositol-4,5-bisphosphate [cytosol]
   Genes: PIP5K1A

63. (arm)
   H2O + phosphatidylinositol-4,5-bisphosphate → pmet_HMR_6553  (cytosol)
   Genes: PIP4P2 or PIP4P1

64. (No1)
   pmet_HMR_6553 [cytosol] + 2.8607e-07 prot_Q8N4L2 [extracellular] → 1-phosphatidyl-1D-myo-inositol-5-phosphate [cytosol] + Pi [cytosol]
   Genes: PIP4P2

65. (No1)
   1-phosphatidyl-1D-myo-inositol-5-phosphate [cytosol] + H2O [cytosol] + 1.0767e-06 prot_P60484 [extracellular] → PI pool [cytosol] + Pi [cytosol]
   Genes: PTEN

66. (arm)
   H2O + PI pool → pmet_HMR_8832  (cytosol)
   Genes: PLCB4 or PLCG1 or PLCB2 or PLCB3 or PLCL2 or PLCD3 or ENSG00000182621 or ENSG00000197943 or PLCXD2

67. (No1)
   3.2051e-07 prot_Q15147 [extracellular] + pmet_HMR_8832 [cytosol] → 1,2-diacylglycerol-LD-TAG pool [cytosol] + H+ [cytosol] + inositol-1-phosphate [cytosol]
   Genes: PLCB4

68. (No2)
   3.2051e-07 prot_P19174 [extracellular] + pmet_HMR_8832 [cytosol] → 1,2-diacylglycerol-LD-TAG pool [cytosol] + H+ [cytosol] + inositol-1-phosphate [cytosol]
   Genes: PLCG1

69. (No3)
   3.2051e-07 prot_Q00722 [extracellular] + pmet_HMR_8832 [cytosol] → 1,2-diacylglycerol-LD-TAG pool [cytosol] + H+ [cytosol] + inositol-1-phosphate [cytosol]
   Genes: PLCB2

70. (No4)
   3.2051e-07 prot_Q01970 [extracellular] + pmet_HMR_8832 [cytosol] → 1,2-diacylglycerol-LD-TAG pool [cytosol] + H+ [cytosol] + inositol-1-phosphate [cytosol]
   Genes: PLCB3

71. (No5)
   3.2051e-07 prot_Q9UPR0 [extracellular] + pmet_HMR_8832 [cytosol] → 1,2-diacylglycerol-LD-TAG pool [cytosol] + H+ [cytosol] + inositol-1-phosphate [cytosol]
   Genes: PLCL2

72. (No6)
   3.2051e-07 prot_Q8N3E9 [extracellular] + pmet_HMR_8832 [cytosol] → 1,2-diacylglycerol-LD-TAG pool [cytosol] + H+ [cytosol] + inositol-1-phosphate [cytosol]
   Genes: PLCD3

73. (No7)
   3.2051e-07 prot_Q9NQ66 [extracellular] + pmet_HMR_8832 [cytosol] → 1,2-diacylglycerol-LD-TAG pool [cytosol] + H+ [cytosol] + inositol-1-phosphate [cytosol]
   Genes: ENSG00000182621

74. (No8)
   3.2051e-07 prot_P16885 [extracellular] + pmet_HMR_8832 [cytosol] → 1,2-diacylglycerol-LD-TAG pool [cytosol] + H+ [cytosol] + inositol-1-phosphate [cytosol]
   Genes: ENSG00000197943

75. (No9)
   3.2051e-07 prot_Q0VAA5 [extracellular] + pmet_HMR_8832 [cytosol] → 1,2-diacylglycerol-LD-TAG pool [cytosol] + H+ [cytosol] + inositol-1-phosphate [cytosol]
   Genes: PLCXD2

76. (No1)
   1-phosphatidyl-1D-myo-inositol-5-phosphate [cytosol] + ATP [cytosol] + 0.015035 prot_Q8NEB9 [extracellular] → 1-phosphatidyl-myo-inositol-3,5-bisphosphate [cytosol] + ADP [cytosol] + H+ [cytosol]
   Genes: PIK3C3

77. (No1)
   1-phosphatidyl-1D-myo-inositol-5-phosphate [cytosol] + ATP [cytosol] + 0.015035 prot_Q8NEB9 [extracellular] → ADP [cytosol] + H+ [cytosol] + phosphatidylinositol-3,5-bisphosphate [cytosol]
   Genes: PIK3C3

78. (arm)
   H2O + phosphatidylinositol-3,5-bisphosphate → pmet_HMR_6591  (cytosol)
   Genes: MTMR7 or PHPT1 or MTMR1 or MTMR2 or TNS2 or NT5DC3 or FIG4 or NT5C or SGPP1 or CTDSPL2 or PTPRQ or MTMR6 or DUSP11 or PTPDC1 or SGPP2 or MTMR14 or INPPL1 or PMPCA or INPP5F or NT5M or PLPP6 or SACM1L or MDP1

79. (No1)
   2.8607e-07 prot_Q9Y216 [extracellular] + pmet_HMR_6591 [cytosol] → 1-phosphatidyl-1D-myo-inositol-5-phosphate [cytosol] + Pi [cytosol]
   Genes: MTMR7

80. (No2)
   1.5432e-05 prot_Q9NRX4 [extracellular] + pmet_HMR_6591 [cytosol] → 1-phosphatidyl-1D-myo-inositol-5-phosphate [cytosol] + Pi [cytosol]
   Genes: PHPT1

81. (No3)
   2.8607e-07 prot_Q13613 [extracellular] + pmet_HMR_6591 [cytosol] → 1-phosphatidyl-1D-myo-inositol-5-phosphate [cytosol] + Pi [cytosol]
   Genes: MTMR1

82. (No4)
   2.8607e-07 prot_Q13614 [extracellular] + pmet_HMR_6591 [cytosol] → 1-phosphatidyl-1D-myo-inositol-5-phosphate [cytosol] + Pi [cytosol]
   Genes: MTMR2

83. (No5)
   2.8607e-07 prot_Q63HR2 [extracellular] + pmet_HMR_6591 [cytosol] → 1-phosphatidyl-1D-myo-inositol-5-phosphate [cytosol] + Pi [cytosol]
   Genes: TNS2

84. (No6)
   2.8607e-07 prot_Q86UY8 [extracellular] + pmet_HMR_6591 [cytosol] → 1-phosphatidyl-1D-myo-inositol-5-phosphate [cytosol] + Pi [cytosol]
   Genes: NT5DC3

85. (No7)
   2.8607e-07 prot_Q92562 [extracellular] + pmet_HMR_6591 [cytosol] → 1-phosphatidyl-1D-myo-inositol-5-phosphate [cytosol] + Pi [cytosol]
   Genes: FIG4

86. (No8)
   2.8607e-07 prot_Q8TCD5 [extracellular] + pmet_HMR_6591 [cytosol] → 1-phosphatidyl-1D-myo-inositol-5-phosphate [cytosol] + Pi [cytosol]
   Genes: NT5C

87. (No9)
   2.8607e-07 prot_Q9BX95 [extracellular] + pmet_HMR_6591 [cytosol] → 1-phosphatidyl-1D-myo-inositol-5-phosphate [cytosol] + Pi [cytosol]
   Genes: SGPP1

88. (No10)
   2.8607e-07 prot_Q05D32 [extracellular] + pmet_HMR_6591 [cytosol] → 1-phosphatidyl-1D-myo-inositol-5-phosphate [cytosol] + Pi [cytosol]
   Genes: CTDSPL2

89. (No11)
   2.8607e-07 prot_Q9Y217 [extracellular] + pmet_HMR_6591 [cytosol] → 1-phosphatidyl-1D-myo-inositol-5-phosphate [cytosol] + Pi [cytosol]
   Genes: MTMR6

90. (No12)
   2.8607e-07 prot_O75319 [extracellular] + pmet_HMR_6591 [cytosol] → 1-phosphatidyl-1D-myo-inositol-5-phosphate [cytosol] + Pi [cytosol]
   Genes: DUSP11

91. (No13)
   2.8607e-07 prot_A2A3K4 [extracellular] + pmet_HMR_6591 [cytosol] → 1-phosphatidyl-1D-myo-inositol-5-phosphate [cytosol] + Pi [cytosol]
   Genes: PTPDC1

92. (No14)
   2.8607e-07 prot_Q8IWX5 [extracellular] + pmet_HMR_6591 [cytosol] → 1-phosphatidyl-1D-myo-inositol-5-phosphate [cytosol] + Pi [cytosol]
   Genes: SGPP2

93. (No15)
   2.8607e-07 prot_Q8NCE2 [extracellular] + pmet_HMR_6591 [cytosol] → 1-phosphatidyl-1D-myo-inositol-5-phosphate [cytosol] + Pi [cytosol]
   Genes: MTMR14

94. (No16)
   2.8607e-07 prot_O15357 [extracellular] + pmet_HMR_6591 [cytosol] → 1-phosphatidyl-1D-myo-inositol-5-phosphate [cytosol] + Pi [cytosol]
   Genes: INPPL1

95. (No17)
   0.00019841 prot_Q10713 [extracellular] + pmet_HMR_6591 [cytosol] → 1-phosphatidyl-1D-myo-inositol-5-phosphate [cytosol] + Pi [cytosol]
   Genes: PMPCA

96. (No18)
   1.712e-05 prot_Q9Y2H2 [extracellular] + pmet_HMR_6591 [cytosol] → 1-phosphatidyl-1D-myo-inositol-5-phosphate [cytosol] + Pi [cytosol]
   Genes: INPP5F

97. (No19)
   2.8607e-07 prot_Q9NPB1 [extracellular] + pmet_HMR_6591 [cytosol] → 1-phosphatidyl-1D-myo-inositol-5-phosphate [cytosol] + Pi [cytosol]
   Genes: NT5M

98. (No20)
   2.8607e-07 prot_Q8IY26 [extracellular] + pmet_HMR_6591 [cytosol] → 1-phosphatidyl-1D-myo-inositol-5-phosphate [cytosol] + Pi [cytosol]
   Genes: PLPP6

99. (No21)
   2.8607e-07 prot_Q9NTJ5 [extracellular] + pmet_HMR_6591 [cytosol] → 1-phosphatidyl-1D-myo-inositol-5-phosphate [cytosol] + Pi [cytosol]
   Genes: SACM1L

100. (No22)
   2.8607e-07 prot_Q86V88 [extracellular] + pmet_HMR_6591 [cytosol] → 1-phosphatidyl-1D-myo-inositol-5-phosphate [cytosol] + Pi [cytosol]
   Genes: MDP1

101. (arm)
   ATP + phosphatidylinositol-3,5-bisphosphate → pmet_HMR_6595  (cytosol)
   Genes: PIP5K1A or PIP5K1C

102. (No1)
   0.00060106 prot_Q99755 [extracellular] + pmet_HMR_6595 [cytosol] → ADP [cytosol] + H+ [cytosol] + phosphatidylinositol-3,4,5-trisphosphate [cytosol]
   Genes: PIP5K1A

103. (No1)
   H2O [cytosol] + phosphatidylinositol-3,4,5-trisphosphate [cytosol] + 1.0767e-06 prot_P60484 [extracellular] → phosphatidylinositol-4,5-bisphosphate [cytosol] + Pi [cytosol]
   Genes: PTEN

104. (arm)
   ATP + phosphatidylinositol-4,5-bisphosphate → pmet_HMR_6555  (cytosol)
   Genes: (PIK3CA and PIK3R1) or PIK3CB or PIK3R2 or PIK3R3 or PIK3CD or PIK3R6

105. (No1)
   pmet_HMR_6555 [cytosol] + 1.7361 prot_P27986 [extracellular] + 1.7361 prot_P42336 [extracellular] → ADP [cytosol] + H+ [cytosol] + phosphatidylinositol-3,4,5-trisphosphate [cytosol]
   Genes: PIK3CA and PIK3R1

106. (arm)
   H2O + phosphatidylinositol-3,4,5-trisphosphate → pmet_HMR_6557  (cytosol)
   Genes: MTMR7 or PHPT1 or MTMR1 or MTMR2 or TNS2 or NT5DC3 or FIG4 or NT5C or SGPP1 or CTDSPL2 or PTPRQ or MTMR6 or DUSP11 or PTPDC1 or SGPP2 or MTMR14 or INPPL1 or PMPCA or INPP5F or NT5M or PLPP6 or SACM1L or MDP1

107. (No1)
   2.8607e-07 prot_Q9Y216 [extracellular] + pmet_HMR_6557 [cytosol] → 1-phosphatidyl-1D-myo-inositol-3,4-bisphosphate [cytosol] + Pi [cytosol]
   Genes: MTMR7

108. (arm)
   1-phosphatidyl-1D-myo-inositol-3,4-bisphosphate + ATP → pmet_HMR_6592  (cytosol)
   Genes: PIP5K1A or PIP5K1C

109. (No1)
   0.00060106 prot_Q99755 [extracellular] + pmet_HMR_6592 [cytosol] → ADP [cytosol] + H+ [cytosol] + phosphatidylinositol-3,4,5-trisphosphate [cytosol]
   Genes: PIP5K1A

110. (No1)
   H2O [cytosol] + phosphatidylinositol-3,4,5-trisphosphate [cytosol] + 1.0767e-06 prot_P60484 [extracellular] → phosphatidylinositol-3,5-bisphosphate [cytosol] + Pi [cytosol]
   Genes: PTEN

111. (No2)
   0.00060106 prot_O60331 [extracellular] + pmet_HMR_6592 [cytosol] → ADP [cytosol] + H+ [cytosol] + phosphatidylinositol-3,4,5-trisphosphate [cytosol]
   Genes: PIP5K1C

112. (No2)
   1.5432e-05 prot_Q9NRX4 [extracellular] + pmet_HMR_6557 [cytosol] → 1-phosphatidyl-1D-myo-inositol-3,4-bisphosphate [cytosol] + Pi [cytosol]
   Genes: PHPT1

113. (No3)
   2.8607e-07 prot_Q13613 [extracellular] + pmet_HMR_6557 [cytosol] → 1-phosphatidyl-1D-myo-inositol-3,4-bisphosphate [cytosol] + Pi [cytosol]
   Genes: MTMR1

114. (No4)
   2.8607e-07 prot_Q13614 [extracellular] + pmet_HMR_6557 [cytosol] → 1-phosphatidyl-1D-myo-inositol-3,4-bisphosphate [cytosol] + Pi [cytosol]
   Genes: MTMR2

115. (No5)
   2.8607e-07 prot_Q63HR2 [extracellular] + pmet_HMR_6557 [cytosol] → 1-phosphatidyl-1D-myo-inositol-3,4-bisphosphate [cytosol] + Pi [cytosol]
   Genes: TNS2

116. (No6)
   2.8607e-07 prot_Q86UY8 [extracellular] + pmet_HMR_6557 [cytosol] → 1-phosphatidyl-1D-myo-inositol-3,4-bisphosphate [cytosol] + Pi [cytosol]
   Genes: NT5DC3

117. (No7)
   2.8607e-07 prot_Q92562 [extracellular] + pmet_HMR_6557 [cytosol] → 1-phosphatidyl-1D-myo-inositol-3,4-bisphosphate [cytosol] + Pi [cytosol]
   Genes: FIG4

118. (No8)
   2.8607e-07 prot_Q8TCD5 [extracellular] + pmet_HMR_6557 [cytosol] → 1-phosphatidyl-1D-myo-inositol-3,4-bisphosphate [cytosol] + Pi [cytosol]
   Genes: NT5C

119. (No9)
   2.8607e-07 prot_Q9BX95 [extracellular] + pmet_HMR_6557 [cytosol] → 1-phosphatidyl-1D-myo-inositol-3,4-bisphosphate [cytosol] + Pi [cytosol]
   Genes: SGPP1

120. (No10)
   2.8607e-07 prot_Q05D32 [extracellular] + pmet_HMR_6557 [cytosol] → 1-phosphatidyl-1D-myo-inositol-3,4-bisphosphate [cytosol] + Pi [cytosol]
   Genes: CTDSPL2

121. (No11)
   2.8607e-07 prot_Q9Y217 [extracellular] + pmet_HMR_6557 [cytosol] → 1-phosphatidyl-1D-myo-inositol-3,4-bisphosphate [cytosol] + Pi [cytosol]
   Genes: MTMR6

122. (No12)
   2.8607e-07 prot_O75319 [extracellular] + pmet_HMR_6557 [cytosol] → 1-phosphatidyl-1D-myo-inositol-3,4-bisphosphate [cytosol] + Pi [cytosol]
   Genes: DUSP11

123. (No13)
   2.8607e-07 prot_A2A3K4 [extracellular] + pmet_HMR_6557 [cytosol] → 1-phosphatidyl-1D-myo-inositol-3,4-bisphosphate [cytosol] + Pi [cytosol]
   Genes: PTPDC1

124. (No14)
   2.8607e-07 prot_Q8IWX5 [extracellular] + pmet_HMR_6557 [cytosol] → 1-phosphatidyl-1D-myo-inositol-3,4-bisphosphate [cytosol] + Pi [cytosol]
   Genes: SGPP2

125. (No15)
   2.8607e-07 prot_Q8NCE2 [extracellular] + pmet_HMR_6557 [cytosol] → 1-phosphatidyl-1D-myo-inositol-3,4-bisphosphate [cytosol] + Pi [cytosol]
   Genes: MTMR14

126. (No16)
   2.8607e-07 prot_O15357 [extracellular] + pmet_HMR_6557 [cytosol] → 1-phosphatidyl-1D-myo-inositol-3,4-bisphosphate [cytosol] + Pi [cytosol]
   Genes: INPPL1

127. (No17)
   0.00019841 prot_Q10713 [extracellular] + pmet_HMR_6557 [cytosol] → 1-phosphatidyl-1D-myo-inositol-3,4-bisphosphate [cytosol] + Pi [cytosol]
   Genes: PMPCA

128. (No18)
   1.712e-05 prot_Q9Y2H2 [extracellular] + pmet_HMR_6557 [cytosol] → 1-phosphatidyl-1D-myo-inositol-3,4-bisphosphate [cytosol] + Pi [cytosol]
   Genes: INPP5F

129. (No19)
   2.8607e-07 prot_Q9NPB1 [extracellular] + pmet_HMR_6557 [cytosol] → 1-phosphatidyl-1D-myo-inositol-3,4-bisphosphate [cytosol] + Pi [cytosol]
   Genes: NT5M

130. (No20)
   2.8607e-07 prot_Q8IY26 [extracellular] + pmet_HMR_6557 [cytosol] → 1-phosphatidyl-1D-myo-inositol-3,4-bisphosphate [cytosol] + Pi [cytosol]
   Genes: PLPP6

131. (No21)
   2.8607e-07 prot_Q9NTJ5 [extracellular] + pmet_HMR_6557 [cytosol] → 1-phosphatidyl-1D-myo-inositol-3,4-bisphosphate [cytosol] + Pi [cytosol]
   Genes: SACM1L

132. (No22)
   2.8607e-07 prot_Q86V88 [extracellular] + pmet_HMR_6557 [cytosol] → 1-phosphatidyl-1D-myo-inositol-3,4-bisphosphate [cytosol] + Pi [cytosol]
   Genes: MDP1

133. (No2)
   pmet_HMR_6555 [cytosol] + 7.7809e-07 prot_P42338 [extracellular] → ADP [cytosol] + H+ [cytosol] + phosphatidylinositol-3,4,5-trisphosphate [cytosol]
   Genes: PIK3CB

134. (No3)
   pmet_HMR_6555 [cytosol] + 1.7361 prot_O00459 [extracellular] → ADP [cytosol] + H+ [cytosol] + phosphatidylinositol-3,4,5-trisphosphate [cytosol]
   Genes: PIK3R2

135. (No4)
   pmet_HMR_6555 [cytosol] + 1.7361 prot_Q92569 [extracellular] → ADP [cytosol] + H+ [cytosol] + phosphatidylinositol-3,4,5-trisphosphate [cytosol]
   Genes: PIK3R3

136. (No5)
   pmet_HMR_6555 [cytosol] + 7.7809e-07 prot_O00329 [extracellular] → ADP [cytosol] + H+ [cytosol] + phosphatidylinositol-3,4,5-trisphosphate [cytosol]
   Genes: PIK3CD

137. (No6)
   pmet_HMR_6555 [cytosol] + 1.7361 prot_Q5UE93 [extracellular] → ADP [cytosol] + H+ [cytosol] + phosphatidylinositol-3,4,5-trisphosphate [cytosol]
   Genes: PIK3R6

138. (arm)
   H2O + phosphatidylinositol-4,5-bisphosphate → pmet_HMR_6559  (cytosol)
   Genes: PLCB4 or PLCG1 or PLCB2 or PLCB3 or PLCL2 or PLCD3 or ENSG00000182621 or ENSG00000197943 or PLCXD2

139. (No1)
   3.2051e-07 prot_Q15147 [extracellular] + pmet_HMR_6559 [cytosol] → 1,2-diacylglycerol-LD-TAG pool [cytosol] + D-myo-inositol-1,4,5-trisphosphate [cytosol] + H+ [cytosol]
   Genes: PLCB4

140. (arm)
   D-myo-inositol-1,4,5-trisphosphate + H2O → pmet_HMR_6560  (cytosol)
   Genes: INPP5A or INPP5K

141. (No1)
   pmet_HMR_6560 [cytosol] + 9.6848e-07 prot_Q14642 [extracellular] → 1D-myo-inositol-1,4-bisphosphate [cytosol] + Pi [cytosol]
   Genes: INPP5A

142. (No1)
   1D-myo-inositol-1,4-bisphosphate [cytosol] + H2O [cytosol] + 3.0547e-05 prot_P49441 [extracellular] → 1D-myo-inositol-4-phosphate [cytosol] + Pi [cytosol]
   Genes: INPP1

143. (arm)
   1D-myo-inositol-4-phosphate + H2O → pmet_HMR_6562  (cytosol)
   Genes: BPNT2 or IMPA1 or IMPA2

144. (No1)
   1.712e-05 prot_Q9NX62 [extracellular] + pmet_HMR_6562 [cytosol] → inositol [cytosol] + Pi [cytosol]
   Genes: BPNT2

145. (No2)
   1.712e-05 prot_P29218 [extracellular] + pmet_HMR_6562 [cytosol] → inositol [cytosol] + Pi [cytosol]
   Genes: IMPA1

146. (No3)
   1.712e-05 prot_O14732 [extracellular] + pmet_HMR_6562 [cytosol] → inositol [cytosol] + Pi [cytosol]
   Genes: IMPA2

147. (No2)
   pmet_HMR_6560 [cytosol] + 9.6848e-07 prot_Q9BT40 [extracellular] → 1D-myo-inositol-1,4-bisphosphate [cytosol] + Pi [cytosol]
   Genes: INPP5K

148. (arm)
   ATP + D-myo-inositol-1,4,5-trisphosphate → pmet_HMR_6563  (cytosol)
   Genes: ITPKC or ITPKA

149. (No1)
   pmet_HMR_6563 [cytosol] + 0.00025253 prot_Q96DU7 [extracellular] → 1D-myo-inositol-1,3,4,5-tetrakisphosphate [cytosol] + ADP [cytosol] + H+ [cytosol]
   Genes: ITPKC

150. (No1)
   1D-myo-inositol-1,3,4,5-tetrakisphosphate [cytosol] + H2O [cytosol] + 0.026455 prot_Q9UNW1 [extracellular] → D-myo-inositol-1,4,5-trisphosphate [cytosol] + Pi [cytosol]
   Genes: MINPP1

151. (No1)
   ATP [cytosol] + D-myo-inositol-1,4,5-trisphosphate [cytosol] + 0.00014119 prot_Q8NFU5 [extracellular] → 1D-myo-inositol-1,4,5,6-tetrakisphosphate [cytosol] + ADP [cytosol] + H+ [cytosol]
   Genes: IPMK

152. (No1)
   1D-myo-inositol-1,4,5,6-tetrakisphosphate [cytosol] + ATP [cytosol] + 0.00014119 prot_Q8NFU5 [extracellular] → 1D-myo-inositol-1,3,4,5,6-pentakisphosphate [cytosol] + ADP [cytosol] + H+ [cytosol]
   Genes: IPMK

153. (No1)
   1D-myo-inositol-1,3,4,5,6-pentakisphosphate [cytosol] + ADP [cytosol] + H+ [cytosol] + 1.3889e-05 prot_Q13572 [extracellular] → 1D-myo-inositol-3,4,5,6-tetrakisphosphate [cytosol] + ATP [cytosol]
   Genes: ITPK1

154. (reversible) (No1)
   1D-myo-inositol-3,4,5,6-tetrakisphosphate [cytosol] + ATP [cytosol] + 1.3889e-05 prot_Q13572 [extracellular] → 1D-myo-inositol-1,3,4,5,6-pentakisphosphate [cytosol] + ADP [cytosol] + H+ [cytosol]
   Genes: ITPK1

155. (No1)
   1D-myo-inositol-1,3,4,5,6-pentakisphosphate [cytosol] + ATP [cytosol] + 0.00037844 prot_Q9H8X2 [extracellular] → ADP [cytosol] + H+ [cytosol] + myo-inositol-hexakisphosphate [cytosol]
   Genes: IPPK

156. (arm)
   ATP + myo-inositol-hexakisphosphate → pmet_HMR_7652  (cytosol)
   Genes: IP6K2 or PPIP5K2 or IP6K3 or PPIP5K1 or IP6K1

157. (No1)
   pmet_HMR_7652 [cytosol] + 0.0092593 prot_Q9UHH9 [extracellular] → 5-pp-inspP5 [cytosol] + ADP [cytosol]
   Genes: IP6K2

158. (arm)
   5-pp-inspP5 + H2O → pmet_HMR_7655  (cytosol)
   Genes: NUDT4 or NUDT3

159. (No1)
   pmet_HMR_7655 [cytosol] + 1.1574e-06 prot_Q9NZJ9 [extracellular] → H+ [cytosol] + myo-inositol-hexakisphosphate [cytosol] + Pi [cytosol]
   Genes: NUDT4

160. (No2)
   pmet_HMR_7655 [cytosol] + 1.1574e-06 prot_O95989 [extracellular] → H+ [cytosol] + myo-inositol-hexakisphosphate [cytosol] + Pi [cytosol]
   Genes: NUDT3

161. (arm)
   5-pp-inspP5 + ATP → pmet_HMR_7656  (cytosol)
   Genes: PPIP5K2 or PPIP5K1

162. (No1)
   7.3099e-06 prot_O43314 [extracellular] + pmet_HMR_7656 [cytosol] → 1D-myo-inositol-bisdiphosphate-tetrakisphosphate [cytosol] + ADP [cytosol]
   Genes: PPIP5K2

163. (arm)
   1D-myo-inositol-bisdiphosphate-tetrakisphosphate + 2 H2O → pmet_HMR_8835  (cytosol)
   Genes: IP6K2 or PPIP5K2 or IP6K3 or PPIP5K1 or IP6K1

164. (No1)
   0.0092593 prot_Q9UHH9 [extracellular] + pmet_HMR_8835 [cytosol] → 1D-myo-inositol-1,3,4,5,6-pentakisphosphate [cytosol] + Pi [cytosol] + PPi [cytosol]
   Genes: IP6K2